One subsystem of 2702.173 (emmamglass/bacterialvaginosis_interactions), a genome-scale metabolic model of Gardnerella vaginalis: 7 reactions and 5 genes.
The model file names no subsystems; reactions are grouped by the subsystem or pathway that their identifiers have in BiGG, VMH, KEGG or MetaCyc, so a group may be only a fragment of its pathway.
Identifiers like gva:HMPREF0424_1158 are KEGG genes, often of other species, which seem to stand in for this genome's matching genes.

- 4-Methyl-5--2-hydroxyethyl-thiazole + ATP <-> 4-Methyl-5--2-phosphoethyl-thiazole + ADP + H+ in the cytosol. Hydroxyethylthiazole Kinase (EC 2.7.1.50), encoded by gva:HMPREF0424_1158.
- Glycine -> Iminoglycine + 2 H+ in the cytosol. glycine oxidase (EC 1.4.3.19), encoded by gva:HMPREF0424_1286.
- Toxopyrimidine + ATP <-> ADP + H+ + 4-Amino-5-phosphomethyl-2-methylpyrimidine in the cytosol. Hydroxymethylpyrimidine Kinase (Phosphorylating) (EC 2.7.1.49), encoded by gva:HMPREF0424_1159.
- 4-Amino-5-phosphomethyl-2-methylpyrimidine + ATP <-> 4-Amino-2-methyl-5-diphosphomethylpyrimidine + ADP in the cytosol. Hydroxymethylpyrimidine Phosphokinase (EC 2.7.4.7), encoded by gva:HMPREF0424_1159.
- Thiamine phosphate + H2O -> Thiamin + Phosphate + H+ in the cytosol. Rxnqt-4191.D (EC 3.1.3.-, 3.1.3.100, 3.1.3.2), encoded by psuu:Psuf_007680.
- ATP + Thiamin <-> AMP + TPP + H+ in the cytosol. Thiamine Pyrophosphokinase (EC 2.7.6.2), encoded by gva:HMPREF0424_0473.
- H2O + TPP <-> Phosphate + H+ + Thiamine phosphate in the cytosol. Thiamin Diphosphate Phosphohydrolase (EC 3.6.1.15), encoded by psuu:Psuf_007680.

Genes: gva:HMPREF0424_1158, gva:HMPREF0424_1286, psuu:Psuf_007680, gva:HMPREF0424_0473, gva:HMPREF0424_1159

Subsystem: Thiamine metabolism